One subsystem of L_acidophilus_NCFM (cumbof/muODE), a genome-scale metabolic model of an organism or community that the file does not name: 20 reactions and 1 gene.

reaction | equation | compartment | EC | gene rule | PMID
Succinyl-CoA:acetyl-CoA C-acyltransferase | CoA + 3-Oxoadipyl-CoA → Acetyl-CoA + Succinyl-CoA | cytosol | 2.3.1.16, 2.3.1.9 | NC_006814_3_598 | -
Acetyl-CoA:acetyl-CoA C-acetyltransferase | 2 Acetyl-CoA ⇌ CoA + Acetoacetyl-CoA | cytosol | 2.3.1.16, 2.3.1.9 | NC_006814_3_598 | -
acetyl-CoA:propanoyl-CoA 2-C-acetyltransferase | Acetyl-CoA + Propionyl-CoA ⇌ CoA + 2-Methylacetoacetyl-CoA | cytosol | 2.3.1.16, 2.3.1.9 | NC_006814_3_598 | -
butanoyl-CoA:acetyl-CoA C-butanoyltransferase | Acetyl-CoA + Butyryl-CoA ⇌ CoA + 3-Oxohexanoyl-CoA | cytosol | 2.3.1.16, 2.3.1.9 | NC_006814_3_598 | -
Octanoyl-CoA:acetyl-CoA C-acyltransferase | Acetyl-CoA + Octanoyl-CoA ⇌ CoA + 3-Oxodecanoyl-CoA | cytosol | 2.3.1.16, 2.3.1.9 | NC_006814_3_598 | -
myristoyl-CoA:acetylCoA C-myristoyltransferase | Acetyl-CoA + Myristoyl-CoA ⇌ CoA + 3-Oxopalmitoyl-CoA | cytosol | 2.3.1.16, 2.3.1.9 | NC_006814_3_598 | -
Decanoyl-CoA:acetyl-CoA C-acyltransferase | Acetyl-CoA + Decanoyl-CoA ⇌ CoA + 3-Oxododecanoyl-CoA | cytosol | 2.3.1.16, 2.3.1.9 | NC_006814_3_598 | -
Hexanoyl-CoA:acetyl-CoA C-acyltransferase | Acetyl-CoA + Hexanoyl-CoA ⇌ CoA + 3-Oxooctanoyl-CoA | cytosol | 2.3.1.16, 2.3.1.9 | NC_006814_3_598 | -
rxn03796 | CoA + Benzoyl acetyl-CoA ⇌ H+ + Acetyl-CoA + Benzoyl-CoA | cytosol | 2.3.1.16, 2.3.1.9 | NC_006814_3_598 | -
Acyl-CoA:acetyl-CoA C-acyltransferase | Acetyl-CoA + Acyl-CoA ⇌ CoA + 3-Oxoacyl-CoA | cytosol | 2.3.1.16, 2.3.1.9 | NC_006814_3_598 | -
Lauroyl-CoA:acetyl-CoA C-acyltransferase | Acetyl-CoA + Lauroyl-CoA ⇌ CoA + 3-Oxotetradecanoyl-CoA | cytosol | 2.3.1.16, 2.3.1.9 | NC_006814_3_598 | -
rxn07681 | Acetyl-CoA + OPC6-CoA ⇌ CoA + 3-Oxo-OPC8-CoA | cytosol | 2.3.1.16, 2.3.1.9 | NC_006814_3_598 | -
rxn07685 | Acetyl-CoA + OPC4-CoA ⇌ CoA + 3-Oxo-OPC6-CoA | cytosol | 2.3.1.16, 2.3.1.9 | NC_006814_3_598 | -
rxn07689 | Acetyl-CoA + (+)-7-Isojasmonic acid CoA ⇌ CoA + 3-Oxo-OPC4-CoA | cytosol | 2.3.1.16, 2.3.1.9 | NC_006814_3_598 | -
rxn07727 | Acetyl-CoA + (4Z,7Z,10Z,13Z,16Z,19Z)-Docosahexaenoyl-CoA ⇌ CoA + (6Z,9Z,12Z,15Z,18Z,21Z)-3-Oxotetracosahexa-6,9,12,15,18,21-enoyl-CoA | cytosol | 2.3.1.16, 2.3.1.9 | NC_006814_3_598 | -
rxn07743 | Acetyl-CoA + (4Z,7Z,10Z,13Z,16Z)-Docosapentaenoyl-CoA ⇌ CoA + (6Z,9Z,12Z,15Z,18Z)-3-Oxotetracosapenta-6,9,12,15,18-enoyl-CoA | cytosol | 2.3.1.16, 2.3.1.9 | NC_006814_3_598 | -
7-methyl-3-oxo-6-octenoyl-CoA:acetyl-CoA C-acyltransferase | CoA + 7-Methyl-3-oxo-6-octenoyl-CoA ⇌ Acetyl-CoA + 5-Methylhex-4-enoyl-CoA | cytosol | 2.3.1.16, 2.3.1.9 | NC_006814_3_598 | -
3-methylcrotonyl-CoA:acetyl-CoA C-acyltransferase | CoA + 5-Methyl-3-oxo-4-hexenoyl-CoA ⇌ H+ + Acetyl-CoA + Dimethylacryloyl-CoA | cytosol | 2.3.1.16, 2.3.1.9 | NC_006814_3_598 | -
acetyl-CoA C-acyltransferase, putative / 3-ketoacyl-CoA thiolase, putative | CoA + 3alpha,7alpha-Dihydroxy-5beta-24-oxocholestanoyl-CoA → Propionyl-CoA + Chenodeoxyglycocholoyl-CoA | cytosol | 2.3.1.16, 2.3.1.9 | NC_006814_3_598 | -
3-ketoacyl-CoA thiolase | CoA + 3-Oxostearoyl-CoA → H+ + Acetyl-CoA + Palmitoyl-CoA | cytosol | 2.3.1.16, 2.3.1.9 | NC_006814_3_598 | -

Subsystem: oleate beta-oxidation